hydrogen sulfide biosynthesis II (mammalian) in an organism or community that the file does not name
Subsystem of Bacteria_sp_5 (MetabioinfomicsLab/Sanguineti_2025_code), a genome-scale metabolic model of an organism or community that the file does not name. It holds 3 reactions and 1 gene.

1. L-homocysteine hydrogen-sulfide-lyase (deaminating; 2-oxobutanoate-forming), EC 4.4.1.2
   H2O + Homocysteine → H+ + NH3 + H2S + 2-Oxobutyrate  (cytosol)
   Genes: mca_mca_bin_89263_contig_150162_1130_3

2. L-homocysteine hydrogen-sulfide-lyase, EC 4.4.1.2
   Homocysteine ⇌ H+ + H2S + 2-Aminobut-2-enoate  (cytosol)
   Genes: mca_mca_bin_89263_contig_150162_1130_3

3. 2-Aminobut-2-enoate aminohydrolase (spontaneous), EC 4.4.1.2
   H2O + 2-Aminobut-2-enoate → NH3 + 2-Oxobutyrate  (cytosol)
   Genes: mca_mca_bin_89263_contig_150162_1130_3